Pathway: Selenocompound metabolism - Gordonia sp. X0973
KEGG pathway goo00450
Organism: Gordonia sp. X0973 (Prokaryotes > Bacteria > Actinomycetota > Gordonia)
Derived from the reference map by orthology, which does not show that the pathway is active here.
Only part of this genome's gene assignments is listed here.
Class: Metabolism > Metabolism of other amino acids

## Reactions
* Selenate => Adenylyl selenate. ATP + Selenate <=> Diphosphate + Adenylyl selenate (R04929, EC 2.7.7.4). Catalysed by bifunctional enzyme CysN/CysC: cysC (HUN08_03075), cysC (HUN08_16635); sulfate adenylyltransferase subunit 2: cysD (HUN08_03070).
* Selenohomocysteine => L-Selenomethionine. Selenohomocysteine + 5-Methyltetrahydropteroyltri-L-glutamate <=> L-Selenomethionine + Tetrahydropteroyltri-L-glutamate (R09365, EC 2.1.1.13, 2.1.1.14). Catalysed by 5-methyltetrahydrofolate--homocysteine methyltransferase: metH (HUN08_09745); 5-methyltetrahydropteroyltriglutamate--homocysteine methyltransferase: metE (HUN08_05860).
* L-Selenomethionine => Selenomethionyl-tRNA(Met). ATP + L-Selenomethionine + tRNA(Met) <=> AMP + Diphosphate + Selenomethionyl-tRNA(Met) (R04773, EC 6.1.1.10). Catalysed by methionyl-tRNA synthetase: HUN08_04200.
* Selenite => Hydrogen selenide. Hydrogen selenide + 3 NADP+ + 3 H2O <=> Selenite + 3 NADPH + 5 H+ (R03596, EC 1.8.1.9). Catalysed by thioredoxin reductase (NADPH): trxB (HUN08_18220).
* Methylselenic acid => Methaneselenol. 2 NADPH + 2 H+ + Methylselenic acid <=> 2 NADP+ + 2 H2O + Methaneselenol (R09372, EC 1.8.1.9). Catalysed by thioredoxin reductase (NADPH): trxB.
